A KEGG organism pathway
Organism: Anarhichas minor (spotted wolffish) (Eukaryotes > Animals > Fishes > other Teleostei)
Projected from a reference pathway through KEGG orthologs, so not all of it need apply to this organism.
Only part of this genome's gene assignments is listed here.

[Reaction sequence 1 (genes listed for only part of it)]
1) Glycine => 5-Aminolevulinate. Succinyl-CoA + Glycine <=> 5-Aminolevulinate + CoA + CO2 (R00830, EC 2.3.1.37). Catalysed by 5-aminolevulinate synthase: 142952679, alas1 (142970518).
2) 5-Aminolevulinate => Porphobilinogen. 2 5-Aminolevulinate <=> Porphobilinogen + 2 H2O (R00036, EC 4.2.1.24). Catalysed by porphobilinogen synthase: alad (142935439).
3) Porphobilinogen => Hydroxymethylbilane. 4 Porphobilinogen + H2O <=> Hydroxymethylbilane + 4 Ammonia (R00084, EC 2.5.1.61). Catalysed by hydroxymethylbilane synthase: 142938670.
4) Hydroxymethylbilane => Uroporphyrinogen III. Hydroxymethylbilane <=> Uroporphyrinogen III + H2O (R03165, EC 4.2.1.75). Catalysed by uroporphyrinogen-III synthase: uros (142951989).
5) Uroporphyrinogen III => Coproporphyrinogen III. Uroporphyrinogen III <=> Coproporphyrinogen III + 4 CO2 (R03197, EC 4.1.1.37). Catalysed by uroporphyrinogen decarboxylase: urod (142935633).
6) Coproporphyrinogen III => Protoporphyrinogen IX. Coproporphyrinogen III + Oxygen <=> Protoporphyrinogen IX + 2 CO2 + 2 H2O (R03220, EC 1.3.3.3). Catalysed by coproporphyrinogen III oxidase: cpox (142946594).
7) Protoporphyrinogen IX => Protoporphyrin. Reaction R03222.
8) Protoporphyrin => Heme. Reaction R00310.

[Reaction sequence 2]
1) UMP <=> UDP. ATP + UMP <=> ADP + UDP (R00158, EC 2.7.4.14). Catalysed by UMP-CMP kinase: cmpk1 (142955921).
2) UDP <=> UTP. ATP + UDP <=> ADP + UTP (R00156, EC 2.7.4.6). Catalysed by nucleoside-diphosphate kinase: 142937884, nme2a (142951500).
3) UTP => CTP. ATP + UTP + Ammonia <=> ADP + Orthophosphate + CTP (R00571, EC 6.3.4.2). Catalysed by CTP synthase: 142965674, ctps1a (142972023). Alternatively: ATP + UTP + L-Glutamine + H2O <=> ADP + Orthophosphate + CTP + L-Glutamate (R00573, EC 6.3.4.2). Catalysed by CTP synthase: 142965674, ctps1a.
4) CTP <=> CDP. ATP + CDP <=> ADP + CTP (R00570, EC 2.7.4.6). Catalysed by nucleoside-diphosphate kinase: 142937884, nme2a.

[Reaction sequence 3]
1) IMP => N6-(1,2-Dicarboxyethyl)-AMP. GTP + IMP + L-Aspartate <=> GDP + Orthophosphate + N6-(1,2-Dicarboxyethyl)-AMP (R01135, EC 6.3.4.4). Catalysed by adenylosuccinate synthase: adss2 (142931649), adss2l (142960056), adss1 (142967981).
2) N6-(1,2-Dicarboxyethyl)-AMP => AMP. N6-(1,2-Dicarboxyethyl)-AMP <=> Fumarate + AMP (R01083, EC 4.3.2.2). Catalysed by adenylosuccinate lyase: adsl (142943451).
3) AMP => ADP. ATP + AMP <=> 2 ADP (R00127, EC 2.7.4.3). Catalysed by adenylate kinase: ak6 (142933853).
4) ADP => ATP. ATP + NDP <=> ADP + Nucleoside triphosphate (R00331, EC 2.7.4.6). Catalysed by nucleoside-diphosphate kinase: 142937884, nme2a.

[Reaction sequence 4]
1) L-Glutamate => gamma-L-Glutamyl-L-cysteine. ATP + L-Glutamate + L-Cysteine <=> ADP + Orthophosphate + gamma-L-Glutamyl-L-cysteine (R00894, EC 6.3.2.2). Catalysed by glutamate---cysteine ligase catalytic subunit: gclc (142933045); glutamate---cysteine ligase regulatory subunit: gclm (142946528).
2) gamma-L-Glutamyl-L-cysteine => Glutathione. ATP + gamma-L-Glutamyl-L-cysteine + Glycine <=> ADP + Orthophosphate + Glutathione (R00497, EC 6.3.2.3). Catalysed by glutathione synthase: gss (142954452).

[Reaction sequence 5 (genes listed for only part of it)]
1) D-Glucose 1-phosphate => UDP-glucose. Reaction R00289.
2) UDP-glucose => UDP-glucuronate. UDP-glucose + H2O + 2 NAD+ <=> UDP-glucuronate + 2 NADH + 2 H+ (R00286, EC 1.1.1.22). Catalysed by UDPglucose 6-dehydrogenase: ugdh (142949381).
3) UDP-glucuronate => beta-D-Glucuronoside. Reaction R01383.
4) beta-D-Glucuronoside => D-Glucuronate. H2O + beta-D-Glucuronoside <=> D-Glucuronate + Alcohol (R01478, EC 3.2.1.31). Catalysed by beta-glucuronidase: gusb (142960278).
5) D-Glucuronate => L-Gulonate. L-Gulonate + NADP+ <=> D-Glucuronate + NADPH + H+ (R01481, EC 1.1.1.2). Catalysed by alcohol dehydrogenase (NADP+): akr1a1a (142957189), akr1a1b (142967866).
6) L-Gulonate => L-Gulono-1,4-lactone. L-Gulono-1,4-lactone + H2O <=> L-Gulonate (R02933, EC 3.1.1.17). Catalysed by gluconolactonase: rgn (142952901).
7) L-Gulono-1,4-lactone => Ascorbate. Reaction R03184 then R00647 or R10053.

[Further reactions]
  L-Glutamate => L-Glutamyl-tRNA(Glu). tRNA(Glu) + L-Glutamate + ATP <=> L-Glutamyl-tRNA(Glu) + Diphosphate + AMP (R05578, EC 6.1.1.17). Catalysed by glutamyl-tRNA synthetase: ears2 (142949762); bifunctional glutamyl/prolyl-tRNA synthetase: eprs1 (142933534).
  Malonyl-[acp] methyl ester => 3-Ketoglutaryl-[acp] methyl ester. Malonyl-[acp] methyl ester + Malonyl-[acyl-carrier protein] <=> 3-Ketoglutaryl-[acp] methyl ester + CO2 + Acyl-carrier protein (R10115, EC 2.3.1.179). Catalysed by 3-oxoacyl-[acyl-carrier-protein] synthase II: oxsm (142972055).
  Glutaryl-[acp] methyl ester => 3-Ketopimeloyl-[acp] methyl ester. Glutaryl-[acp] methyl ester + Malonyl-[acyl-carrier protein] <=> 3-Ketopimeloyl-[acp] methyl ester + CO2 + Acyl-carrier protein (R10119, EC 2.3.1.179). Catalysed by 3-oxoacyl-[acyl-carrier-protein] synthase II: oxsm.
  Riboflavin => FMN. ATP + Riboflavin <=> ADP + FMN (R00549, EC 2.7.1.26). Catalysed by riboflavin kinase: rfk (142957291).
  FMN => FAD. ATP + FMN <=> Diphosphate + FAD (R00161, EC 2.7.7.2). Catalysed by FAD synthetase: flad1 (142969237).
  3-Hydroxyanthranilate => 2-Amino-3-carboxymuconate semialdehyde. 3-Hydroxyanthranilate + Oxygen <=> 2-Amino-3-carboxymuconate semialdehyde (R02665, EC 1.13.11.6). Catalysed by 3-hydroxyanthranilate 3,4-dioxygenase: 142932979, haao (142932999).
  Nicotinate D-ribonucleotide => Deamino-NAD+. ATP + Nicotinate D-ribonucleotide <=> Diphosphate + Deamino-NAD+ (R03005, EC 2.7.7.1, 2.7.7.18). Catalysed by nicotinamide mononucleotide adenylyltransferase: nmnat2 (142956731).
  Deamino-NAD+ => NAD+. ATP + Deamino-NAD+ + L-Glutamine + H2O <=> AMP + Diphosphate + NAD+ + L-Glutamate (R00257, EC 6.3.5.1). Catalysed by NAD+ synthase (glutamine-hydrolysing): nadsyn1 (142933710).
  2-Polyprenyl-3-methyl-6-methoxy-1,4-benzoquinone => 2-Polyprenyl-3-methyl-5-hydroxy-6-methoxy-1,4-benzoquinone. 2-Polyprenyl-3-methyl-6-methoxy-1,4-benzoquinone + NADH + Oxygen <=> 2-Polyprenyl-3-methyl-5-hydroxy-6-methoxy-1,4-benzoquinone + NAD+ + H2O (R13408, EC 1.14.13.253). Catalysed by 3-demethoxyubiquinone 3-hydroxylase (NADH): coq7 (142948663).
  D-Mannose 6-phosphate <=> D-Mannose 1-phosphate (R01818, EC 5.4.2.8). Catalysed by phosphomannomutase: pmm1 (142942405), pmm2 (142949457).
  2-Oxo-3-hydroxy-4-phosphobutanoate <=> O-Phospho-4-hydroxy-L-threonine. O-Phospho-4-hydroxy-L-threonine + 2-Oxoglutarate <=> 2-Oxo-3-hydroxy-4-phosphobutanoate + L-Glutamate (R05085, EC 2.6.1.52). Catalysed by phosphoserine aminotransferase: psat1 (142957314).
  (R)-4'-Phosphopantothenoyl-L-cysteine => Pantetheine 4'-phosphate. (R)-4'-Phosphopantothenoyl-L-cysteine <=> Pantetheine 4'-phosphate + CO2 (R03269, EC 4.1.1.36). Catalysed by phosphopantothenoylcysteine decarboxylase: ppcdc (142947519).
  Thiamin monophosphate => Thiamine. Thiamin monophosphate + H2O <=> Thiamine + Orthophosphate (R02135, EC 3.1.3.1). Catalysed by alkaline phosphatase: 142946996, alpl (142955311).
  L-Glutamine => Carbamoyl phosphate. 2 ATP + L-Glutamine + HCO3- + H2O <=> 2 ADP + Orthophosphate + L-Glutamate + Carbamoyl phosphate (R00575, EC 6.3.5.5). Catalysed by carbamoyl-phosphate synthase / aspartate carbamoyltransferase / dihydroorotase: cad (142941926).
  Carbamoyl phosphate => N-Carbamoyl-L-aspartate. Carbamoyl phosphate + L-Aspartate <=> Orthophosphate + N-Carbamoyl-L-aspartate (R01397, EC 2.1.3.2). Catalysed by carbamoyl-phosphate synthase / aspartate carbamoyltransferase / dihydroorotase: cad.
  N-Carbamoyl-L-aspartate => (S)-Dihydroorotate. (S)-Dihydroorotate + H2O <=> N-Carbamoyl-L-aspartate (R01993, EC 3.5.2.3). Catalysed by carbamoyl-phosphate synthase / aspartate carbamoyltransferase / dihydroorotase: cad.
  Pantothenate => D-4'-Phosphopantothenate. ATP + Pantothenate <=> ADP + D-4'-Phosphopantothenate (R03018, EC 2.7.1.33). Catalysed by type II pantothenate kinase: 142940942, pank2 (142967705).
  Molybdopterin => Adenylated molybdopterin. ATP + Molybdopterin <=> Diphosphate + Adenylated molybdopterin (R09726, EC 2.7.7.75). Catalysed by gephyrin: gphnb (142942345), gphna (142966272).
  Adenylated molybdopterin => Molybdoenzyme molybdenum cofactor. Adenylated molybdopterin + Molybdate <=> Molybdoenzyme molybdenum cofactor + AMP + H2O (R09735, EC 2.10.1.1). Catalysed by gephyrin: gphnb, gphna.
  10-Formyltetrahydrofolate => Tetrahydrofolate. Tetrahydrofolate + Formate + ATP <=> ADP + Orthophosphate + 10-Formyltetrahydrofolate (R00943, EC 6.3.4.3). Catalysed by monofunctional C1-tetrahydrofolate synthase, mitochondrial: mthfd1l (142942090).
  7,8-Dihydroneopterin 3'-triphosphate => 7,8-Dihydroneopterin. 7,8-Dihydroneopterin 3'-triphosphate + 3 H2O <=> 7,8-Dihydroneopterin + 3 Orthophosphate (R04620, EC 3.1.3.1). Catalysed by alkaline phosphatase: 142946996, alpl.
  Phylloquinol => Vitamin K1 epoxide. Gla protein + Vitamin K1 epoxide + H2O <=> Gla protein precursor + Phylloquinol + CO2 + Oxygen (R05144, EC 4.1.1.90). Catalysed by vitamin K-dependent gamma-carboxylase: ggcx (142947653).
  Vitamin K1 epoxide => Phylloquinone. Phylloquinone + Oxidized dithiothreitol + H2O <=> Vitamin K1 epoxide + Dithiothreitol (R03511, EC 1.17.4.4). Catalysed by vitamin-K-epoxide reductase (warfarin-sensitive): vkorc1 (142951821), vkorc1l1 (142960013).
  7,8-Dihydroneopterin 3'-triphosphate => 6-Pyruvoyltetrahydropterin. 7,8-Dihydroneopterin 3'-triphosphate <=> 6-Pyruvoyltetrahydropterin + Triphosphate (R04286, EC 4.2.3.12). Catalysed by 6-pyruvoyltetrahydropterin/6-carboxytetrahydropterin synthase: pts (142933977).
  Menaquinol => 2,3-Epoxymenaquinone. 2,3-Epoxymenaquinone + Gla protein + H2O <=> Menaquinol + Gla protein precursor + CO2 + Oxygen (R09991, EC 4.1.1.90). Catalysed by vitamin K-dependent gamma-carboxylase: ggcx.
  2,3-Epoxymenaquinone => Menaquinone. 2,3-Epoxymenaquinone + Dithiothreitol <=> Menaquinone + Oxidized dithiothreitol + H2O (R09992, EC 1.17.4.4). Catalysed by vitamin-K-epoxide reductase (warfarin-sensitive): vkorc1, vkorc1l1.
  NAD+ => NADP+. ATP + NAD+ <=> ADP + NADP+ (R00104, EC 2.7.1.23). Catalysed by NAD+ kinase: nadkb (142956094).
  Enzyme N6-(dihydrolipoyl)lysine <=> Enzyme N6-(lipoyl)lysine. Enzyme N6-(dihydrolipoyl)lysine + NAD+ <=> Enzyme N6-(lipoyl)lysine + NADH + H+ (R07618, EC 1.8.1.4). Catalysed by dihydrolipoyl dehydrogenase: dld (142943624).
  beta-Carotene => Retinal. beta-Carotene + Oxygen <=> 2 Retinal (R00032, EC 1.13.11.63). Catalysed by beta-carotene 15,15'-dioxygenase: bco1l (142952873).
  Pyridoxal <=> Pyridoxal phosphate. Pyridoxal phosphate + H2O <=> Pyridoxal + Orthophosphate (R00173, EC 3.1.3.74). Catalysed by pyridoxal phosphatase: pdxp (142957387).
  L-Methionine => S-Adenosyl-L-methionine. Orthophosphate + Diphosphate + S-Adenosyl-L-methionine <=> ATP + L-Methionine + H2O (R00177, EC 2.5.1.6). Catalysed by S-adenosylmethionine synthetase: mat2al (142931636), mat1a (142932949), mat2aa (142947630), 142951412, mat2ab (142957310).
  Nicotinate => Nicotinate D-ribonucleotide. Nicotinate D-ribonucleotide + Diphosphate + ADP + Orthophosphate <=> Nicotinate + 5-Phospho-alpha-D-ribose 1-diphosphate + ATP + H2O + H+ (R01724, EC 6.3.4.21). Catalysed by nicotinate phosphoribosyltransferase: naprt (142946886).
  Pyridoxine <=> Pyridoxine phosphate. Pyridoxine + Orthophosphate <=> Pyridoxine phosphate + H2O (R01911, EC 3.1.3.74). Catalysed by pyridoxal phosphatase: pdxp.
  L-Cysteine => [Enzyme]-S-sulfanylcysteine. [Enzyme]-cysteine + L-Cysteine <=> [Enzyme]-S-sulfanylcysteine + L-Alanine (R07460, EC 2.8.1.7). Catalysed by cysteine desulfurase: nfs1 (142954817).
  THF-polyglutamate => Tetrahydrofolate. THF-polyglutamate + (n-1) H2O <=> Tetrahydrofolate + (n-1) L-Glutamate (R04242, EC 3.4.19.9). Catalysed by gamma-glutamyl hydrolase: 142954865.

This pathway is Biosynthesis of cofactors - Anarhichas minor (spotted wolffish).
KEGG pathway amir01240
Class: Pathway map

[Modules complete in this genome]
  Adenine ribonucleotide biosynthesis, IMP => ADP,ATP (M00049)
  Pyrimidine ribonucleotide biosynthesis, UMP => UDP/UTP,CDP/CTP (M00052)
  Glutathione biosynthesis, glutamate => glutathione (M00118)
  Heme biosynthesis, animals and fungi, glycine => heme (M00868)
  NAD biosynthesis, tryptophan => quinolinate => NAD (M00912)
